A KEGG organism pathway
Organism: Candidatus Fokinia solitaria (Prokaryotes > Bacteria > Alphaproteobacteria > Fokinia)
The steps and any description are KEGG's general ones. This genome's genes are matched to them by orthology.

Reaction sequence 1
(1) (S)-Malate <=> Pyruvate + CO2. (S)-Malate + NADP+ <=> Pyruvate + CO2 + NADPH + H+ (R00216, EC 1.1.1.40). Catalysed by malate dehydrogenase (oxaloacetate-decarboxylating)(NADP+): Fsol_00740.
(2) Pyruvate <=> Phosphoenolpyruvate. ATP + Pyruvate + Orthophosphate <=> AMP + Phosphoenolpyruvate + Diphosphate (R00206, EC 2.7.9.1). Catalysed by pyruvate, orthophosphate dikinase: Fsol_00748.

Reaction sequence 2 (genes listed for only part of it)
(1) CO2 + D-Ribulose 1,5-bisphosphate <=> 3-Phospho-D-glycerate. Reaction R00024. No gene is listed for this step.
(2) 3-Phospho-D-glycerate <=> 3-Phospho-D-glyceroyl phosphate. ATP + 3-Phospho-D-glycerate <=> ADP + 3-Phospho-D-glyceroyl phosphate (R01512, EC 2.7.2.3). Catalysed by phosphoglycerate kinase: Fsol_00498.
(3) 3-Phospho-D-glyceroyl phosphate <=> D-Glyceraldehyde 3-phosphate. D-Glyceraldehyde 3-phosphate + Orthophosphate + NAD+ <=> 3-Phospho-D-glyceroyl phosphate + NADH + H+ (R01061, EC 1.2.1.12). Catalysed by glyceraldehyde 3-phosphate dehydrogenase (phosphorylating): Fsol_00671.
(4) D-Glyceraldehyde 3-phosphate <=> Glycerone phosphate (R01015, EC 5.3.1.1). Catalysed by triosephosphate isomerase (TIM): Fsol_00663.
(5) D-Glyceraldehyde 3-phosphate + Glycerone phosphate <=> D-Fructose 1,6-bisphosphate. D-Fructose 1,6-bisphosphate <=> Glycerone phosphate + D-Glyceraldehyde 3-phosphate (R01068, EC 4.1.2.13). Catalysed by fructose-bisphosphate aldolase, class I: Fsol_00290.
(6) D-Fructose 1,6-bisphosphate <=> D-Fructose 6-phosphate. D-Fructose 1,6-bisphosphate + H2O <=> D-Fructose 6-phosphate + Orthophosphate (R00762, EC 3.1.3.11). Catalysed by fructose-1,6-bisphosphatase II / sedoheptulose-1,7-bisphosphatase: Fsol_00355.
(7) D-Fructose 6-phosphate + D-Glyceraldehyde 3-phosphate <=> D-Erythrose 4-phosphate + D-Xylulose 5-phosphate. Reaction R01067. No gene is listed for this step.
(8) D-Erythrose 4-phosphate + Glycerone phosphate <=> Sedoheptulose 1,7-bisphosphate. Sedoheptulose 1,7-bisphosphate <=> Glycerone phosphate + D-Erythrose 4-phosphate (R01829, EC 4.1.2.13). Catalysed by fructose-bisphosphate aldolase, class I: Fsol_00290.
(9) From the product of step 7: D-Erythrose 4-phosphate + D-Fructose 6-phosphate <=> Sedoheptulose 7-phosphate + D-Glyceraldehyde 3-phosphate. Reaction R08575. No gene is listed for this step.
(10) From the product of step 8: Sedoheptulose 1,7-bisphosphate <=> Sedoheptulose 7-phosphate. Sedoheptulose 1,7-bisphosphate + H2O <=> Sedoheptulose 7-phosphate + Orthophosphate (R01845, EC 3.1.3.11, 3.1.3.37). Catalysed by fructose-1,6-bisphosphatase II / sedoheptulose-1,7-bisphosphatase: Fsol_00355.
(11) Sedoheptulose 7-phosphate + D-Glyceraldehyde 3-phosphate <=> D-Ribose 5-phosphate + D-Xylulose 5-phosphate. Reaction R01641. No gene is listed for this step.
(12) D-Ribose 5-phosphate <=> D-Ribulose 5-phosphate (R01056, EC 5.3.1.6). Catalysed by ribose 5-phosphate isomerase B: Fsol_00516.
(13) From the product of step 11: D-Xylulose 5-phosphate <=> D-Ribulose 5-phosphate. Reaction R01529. No gene is listed for this step.
(14) D-Ribulose 5-phosphate <=> D-Ribulose 1,5-bisphosphate. Reaction R01523. No gene is listed for this step.

Further reactions
  Propanoyl-CoA <=> (S)-Methylmalonyl-CoA. ATP + Propanoyl-CoA + HCO3- <=> ADP + Orthophosphate + (S)-Methylmalonyl-CoA (R01859, EC 6.4.1.3). Catalysed by propionyl-CoA carboxylase alpha subunit: Fsol_00195; propionyl-CoA carboxylase beta subunit: Fsol_00198.
  Acetoacetyl-CoA <=> Acetyl-CoA. 2 Acetyl-CoA <=> CoA + Acetoacetyl-CoA (R00238, EC 2.3.1.9). Catalysed by acetyl-CoA C-acetyltransferase: Fsol_00484.
  Acetoacetyl-CoA <=> (R)-3-Hydroxybutanoyl-CoA. (R)-3-Hydroxybutanoyl-CoA + NADP+ <=> Acetoacetyl-CoA + NADPH + H+ (R01977, EC 1.1.1.36). Catalysed by acetoacetyl-CoA reductase: Fsol_00132.
  Glycine <=> L-Serine. 5,10-Methylenetetrahydrofolate + Glycine + H2O <=> Tetrahydrofolate + L-Serine (R00945, EC 2.1.2.1). Catalysed by glycine hydroxymethyltransferase: Fsol_00225.
  2-Phospho-D-glycerate <=> Phosphoenolpyruvate. 2-Phospho-D-glycerate <=> Phosphoenolpyruvate + H2O (R00658, EC 4.2.1.11). Catalysed by enolase 1/2/3: Fsol_00135.
  Acetate <=> Acetyl phosphate. ATP + Acetate <=> ADP + Acetyl phosphate (R00315, EC 2.7.2.1). Catalysed by acetate kinase: Fsol_00463.
  10-Formyltetrahydrofolate <=> 5,10-Methenyltetrahydrofolate. 5,10-Methenyltetrahydrofolate + H2O <=> 10-Formyltetrahydrofolate + H+ (R01655, EC 3.5.4.9). Catalysed by methylenetetrahydrofolate dehydrogenase (NADP+) / methenyltetrahydrofolate cyclohydrolase: Fsol_00206.
  5,10-Methenyltetrahydrofolate <=> 5,10-Methylenetetrahydrofolate. 5,10-Methylenetetrahydrofolate + NADP+ <=> 5,10-Methenyltetrahydrofolate + NADPH (R01220, EC 1.5.1.5). Catalysed by methylenetetrahydrofolate dehydrogenase (NADP+) / methenyltetrahydrofolate cyclohydrolase: Fsol_00206.
  Pyruvate <=> Acetyl-CoA. Pyruvate + CoA + NAD+ <=> Acetyl-CoA + CO2 + NADH + H+ (R00209, EC 1.2.1.104). Catalysed by pyruvate dehydrogenase E1 component subunit alpha: Fsol_00618; pyruvate dehydrogenase E1 component subunit beta: Fsol_00731; dihydrolipoyl dehydrogenase: Fsol_00215, Fsol_00635; pyruvate dehydrogenase E2 component (dihydrolipoyllysine-residue acetyltransferase): Fsol_00422.
  2-Oxoglutarate <=> Succinyl-CoA. 2-Oxoglutarate + CoA + NAD+ <=> Succinyl-CoA + CO2 + NADH + H+ (R08549, EC 1.2.1.105). Catalysed by dihydrolipoyl dehydrogenase: Fsol_00215, Fsol_00635.
  L-Glutamate <=> L-Glutamyl-tRNA(Glu). tRNA(Glu) + L-Glutamate + ATP <=> L-Glutamyl-tRNA(Glu) + Diphosphate + AMP (R05578, EC 6.1.1.17). Catalysed by glutamyl-tRNA synthetase: Fsol_00399, Fsol_00696.
  D-Ribose 5-phosphate <=> 5-Phospho-alpha-D-ribose 1-diphosphate. ATP + D-Ribose 5-phosphate <=> AMP + 5-Phospho-alpha-D-ribose 1-diphosphate (R01049, EC 2.7.6.1). Catalysed by ribose-phosphate pyrophosphokinase: Fsol_00310.
  L-Serine <=> 5,10-Methylenetetrahydromethanopterin. L-Serine + 5,6,7,8-Tetrahydromethanopterin <=> 5,10-Methylenetetrahydromethanopterin + Glycine + H2O (R09099, EC 2.1.2.1). Catalysed by glycine hydroxymethyltransferase: Fsol_00225.
  2-Phospho-D-glycerate <=> 3-Phospho-D-glycerate (R01518, EC 5.4.2.12). Catalysed by 2,3-bisphosphoglycerate-independent phosphoglycerate mutase: Fsol_00739.
  3,4-Dihydroxybenzoate <=> 3-Carboxy-cis,cis-muconate. 3,4-Dihydroxybenzoate + Oxygen <=> 3-Carboxy-cis,cis-muconate (R01631, EC 1.13.11.3). Catalysed by protocatechuate 3,4-dioxygenase, beta subunit: Fsol_00218.
  Ammonia <=> L-Glutamine. ATP + L-Glutamate + Ammonia <=> ADP + Orthophosphate + L-Glutamine (R00253, EC 6.3.1.2). Catalysed by glutamine synthetase: Fsol_00504.
  D-Fructose 1-phosphate <=> Glycerone phosphate. D-Fructose 1-phosphate <=> Glycerone phosphate + D-Glyceraldehyde (R02568, EC 4.1.2.13). Catalysed by fructose-bisphosphate aldolase, class I: Fsol_00290.
  D-Allose 6-phosphate <=> D-Allulose 6-phosphate (R09030, EC 5.3.1.6). Catalysed by ribose 5-phosphate isomerase B: Fsol_00516.

This pathway is Microbial metabolism in diverse environments - Candidatus Fokinia solitaria.
KEGG pathway fso01120
Class: Pathway map

Modules complete in this genome
  CAM (Crassulacean acid metabolism), light (M00169)
